Organism: Saccharomyces cerevisiae S288C
Source: YMDB

Proteins
Probable 1-acyl-sn-glycerol-3-phosphate acyltransferase (SLC1, YDL052C, P33333); Glycerol-3-phosphate O-acyltransferase 1 (GPT1, YBL011W, P32784); Glycerol-3-phosphate O-acyltransferase 2 (GPT2, YKR067W, P36148); Lysophospholipid acyltransferase (ALE1, YOR175C, Q08548); CDP-diacylglycerol--glycerol-3-phosphate 3-phosphatidyltransferase (PGS1, YCL004W, P25578); Phosphatidate cytidylyltransferase (CDS1, YBR029C, P38221); Cardiolipin synthase (CRD1, YDL142C, Q07560); Lipase 5 (TGL5, YOR081C, Q12043); Lipase 4 (TGL4, YKR089C, P36165); Phosphatidylglycerophosphatase GEP4, mitochondrial (GEP4, YHR100C, P38812); Taz1p (N1NWI7); Cld1p (N1P9W4); Mitochondrial distribution and morphology protein 35 (MDM35, YKL053C-A, O60200); Mitochondrial distribution and morphology protein 10 (MDM10, YAL010C, P18409); Maintenance of mitochondrial morphology protein 1 (MMM1, YLL006W, P41800); Mitochondrial distribution and morphology protein 34 (MDM34, YGL219C, P53083); Phosphatidate cytidylyltransferase, mitochondrial (TAM41, YGR046W, P53230); Protein UPS1, mitochondrial (UPS1, YLR193C, Q05776); Lysophosphatidic acid:oleoyl-CoA acyltransferase 1 (LOA1, YPR139C, Q06508); Mitochondrial distribution and morphology protein 12 (MDM12, YOL009C, Q92328)

Metabolites
Coenzyme A; Glycerol 3-phosphate; Pyrophosphate; LPA(16:0/0:0); Cytidine triphosphate; Palmityl-CoA; Dihydroxyacetone phosphate; Cytidine monophosphate; NADPH; NADP; hexadec-2-enoyl-CoA; palmitoyl-CoA; hydron; water; phosphate; PA(16:0/16:1(9Z)); CL(12:0/14:1(9Z)/18:1(9Z)/18:1(11Z)); 1-MLCL(0:0/12:0/14:1(9Z)/18:1(9Z)); 2-MLCL(12:0/14:1(9Z)/18:1(9Z)/0:0); CDP-DG(12:0/14:1(9Z)); CDP-DG(18:1(9Z)/18:1(11Z)); PA(12:0/14:1(9Z)); PGP(16:0/16:0); PG(16:0/16:0); Glycerone phosphate

Reactions of these enzymes among the pathway's metabolites
1. PA(12:0/14:1(9Z)) + Hydrogen Ion + Cytidine triphosphate => Pyrophosphate + CDP-DG(12:0/14:1(9Z)); enzyme: Phosphatidate cytidylyltransferase (CDS1), Phosphatidate cytidylyltransferase, mitochondrial (TAM41)
2. CDP-DG(12:0/14:1(9Z)) + Glycerol 3-phosphate => PGP(16:0/16:0) + Hydrogen Ion + Cytidine monophosphate; enzyme: CDP-diacylglycerol--glycerol-3-phosphate 3-phosphatidyltransferase (PGS1)
3. PGP(16:0/16:0) + water => phosphate + PG(16:0/16:0); enzyme: Phosphatidylglycerophosphatase GEP4, mitochondrial (GEP4)
4. PG(16:0/16:0) + CDP-DG(18:1(9Z)/18:1(11Z)) => Cytidine monophosphate + Hydrogen Ion + CL(12:0/14:1(9Z)/18:1(9Z)/18:1(11Z)); enzyme: Cardiolipin synthase (CRD1)
5. CL(12:0/14:1(9Z)/18:1(9Z)/18:1(11Z)) => 1-MLCL(0:0/12:0/14:1(9Z)/18:1(9Z)); enzyme: Cld1p (N1P9W4)
6. 2-MLCL(12:0/14:1(9Z)/18:1(9Z)/0:0) => CL(12:0/14:1(9Z)/18:1(9Z)/18:1(11Z)); enzyme: Taz1p (N1NWI7)

Pathway: Cardiolipin Biosynthesis CL(12:0/14:1(9Z)/18:1(9Z)/18:1(11Z)) (PW006731)